One subsystem of AGORA2 Streptococcus pneumoniae GA19923, a genome-scale metabolic model of Streptococcus pneumoniae GA19923, version 2.01: 6 reactions and 6 genes.

- Cytidine + H2O + H+ -> Ammonium + Uridine in the cytosol. Cytidine Deaminase (EC 3.5.4.5), encoded by CN68_RS09615.
- phosphate + Uridine <-> alpha-D-Ribose 1-phosphate + uracil in the cytosol. Pyrimidine-Nucleoside Phosphorylase (Uracil) (EC 2.4.2.2, 2.4.2.3), encoded by CN68_RS03870.
- dCMP + H2O + H+ <-> dUMP + Ammonium in the cytosol. DCMP Deaminase (EC 3.5.4.12), encoded by CN68_RS06815.
- Deoxycytidine + H2O + H+ -> Deoxyuridine + Ammonium in the cytosol. Deoxycytidine Deaminase (EC 3.5.4.5), encoded by CN68_RS09615.
- (S)-dihydroorotate + NAD+ -> H+ + NADH + Orotate in the cytosol. NAD dependent dihydoorotic acid dehydrogenase, encoded by 760801.3.1193_11.peg or 760801.3.1194_10.peg.
- dUTP + H2O -> dUMP + H+ + Diphosphate in the cytosol. DUTP Diphosphatase (EC 3.6.1.-, 3.6.1.23, 3.6.1.9), encoded by CN68_RS03645.

Subsystem: Pyrimidine catabolism